Methionine and cysteine metabolism in Escherichia coli MP021017 12
Subsystem of AGORA2 Escherichia coli MP021017 12, a genome-scale metabolic model of Escherichia coli MP021017 12, version 2.01. It holds 28 reactions and 37 genes.

- L-homoserine + Succinyl-CoA => CoA + O-Succinyl-L-homoserine in the cytosol. homoserine O-succinyltransferase (EC 2.3.1.46), encoded by 1116111.3.4080.peg. MetaNetX MNXR3051.
- L-cysteine + O-Succinyl-L-homoserine <=> L-cystathionine + H+ + Succinate in the cytosol. O-succinylhomoserine lyase reversible (EC 4.2.99.9), encoded by WP_001295694.1 or ECMP02101712_RS03790. MetaNetX MNXR15065.
- L-cystathionine + H2O => L-homocysteine + Ammonium + Pyruvate in the cytosol. cystathionine b-lyase (EC 4.4.1.8), encoded by 1116111.3.3049_18.peg. MetaNetX MNXR93712.
- L-homocysteine + L-serine => L-cystathionine + H2O in the cytosol. Cystathionine Beta-Synthase (EC 4.2.1.22), encoded by 1116111.3.2353_5.peg or 1116111.3.2359_7.peg. Rhea 10115; KEGG R01290; MetaNetX MNXR97019.
- 5-Methyltetrahydrofolate + L-homocysteine => H+ + L-methionine + 5,6,7,8-Tetrahydrofolate in the cytosol. Methionine Synthase (EC 2.1.1.13), encoded by 1116111.3.4086.peg. Rhea 11175; KEGG R00946; MetaNetX MNXR101481.
- ATP + H2O + L-methionine => S-Adenosyl-L-methionine + phosphate + Diphosphate in the cytosol. Methionine Adenosyltransferase (EC 2.5.1.6), encoded by ECMP02101712_RS09045. Rhea 21083; KEGG R00177; MetaNetX MNXR101407.
- 5 Methyltetrahydropteroyltri L glutamate + S-Adenosyl-L-homocysteine + H+ <=> S-Adenosyl-L-methionine + Tetrahydropteroyltri L glutamate in the cytosol. Methyltransferase (EC 2.1.1.-), encoded by ECMP02101712_RS04345 or WP_000153967.1. MetaNetX MNXR29256.
- S-Adenosyl-L-methionine + (S)-Coclaurine <=> S-Adenosyl-L-homocysteine + H+ + (S)-N-Methylcoclaurine in the cytosol. S-adenosyl-L-methionine:(S)-coclaurine-N-methyltransferase, encoded by ECMP02101712_RS15740 or WP_001409682.1.
- S-Adenosyl-L-homocysteine + H2O <=> Adenine + S-Ribosyl-L-homocysteine in the cytosol. S-adenosylhomocysteine nucleosidase reversible (EC 3.2.2.9), encoded by ECMP02101712_RS22095 and ECMP02101712_RS22095. MetaNetX MNXR579.
- S-Ribosyl-L-homocysteine => 4,5-dihydroxy-2,3-pentanedione + L-homocysteine in the cytosol. S-ribosylhomocysteine cleavage enzyme (EC 4.4.1.21), encoded by ECMP02101712_RS10300 or WP_001130211.1. MetaNetX MNXR4623.
- 5 Methyltetrahydropteroyltri L glutamate + L-homocysteine => L-methionine + Tetrahydropteroyltri L glutamate in the cytosol. 5 methyltetrahydropteroyltriglutamate homocysteine S methyltransferase (EC 2.1.1.14), encoded by 1116111.3.3898_18.peg. MetaNetX MNXR7613.
- H2O + L-methionine => 2-Oxobutanoate + Methanethiol + Ammonium in the cytosol. methionine g lyase (EC 4.4.1.11), encoded by ECMP02101712_RS13735. MetaNetX MNXR83302.
- H2O + O-Succinyl-L-homoserine <=> 2-Oxobutanoate + H+ + Ammonium + Succinate in the cytosol. O-succinylhomoserine lyase (elimination), reversible (EC 4.2.99.9), encoded by ECMP02101712_RS03790 or WP_001295694.1. MetaNetX MNXR84197.
- L-methionine <=> 2-Aminobut-2-enoate + Methanethiol in the cytosol. L-methionine methanethiol-lyase, encoded by ECMP02101712_RS13735.
- L-Methionine Sulfoxide + Reduced thioredoxin <=> H2O + L-methionine + Oxidized thioredoxin in the cytosol. L-methionine-S-oxide reductase, reversible (EC 1.8.4.13, 1.8.4.14), encoded by ECMP02101712_RS02400. MetaNetX MNXR83306.
- O-Acetyl-L-serine + Reduced thioredoxin + thiosulfate(2-) <=> Acetate + L-cysteine + H+ + Sulfite + Oxidized thioredoxin in the cytosol. cysteine synthase (Thiosulfate) (EC 2.5.1.47), encoded by ECMP02101712_RS11645. MetaNetX MNXR82091.
- L-cysteine + H2O => Hydrogen sulfide + Ammonium + Pyruvate in the cytosol. Cysteine Desulfhydrase (EC 4.4.1.1), encoded by WP_001411264.1 or ECMP02101712_RS08415. MetaNetX MNXR82085.
- O-Acetyl-L-serine + Hydrogen sulfide => Acetate + L-cysteine + H+ in the cytosol. cysteine synthase (EC 2.5.1.47), encoded by 1116111.3.2353_5.peg or 1116111.3.2359_7.peg. MetaNetX MNXR30965.
- O-Acetyl-L-homoserine + L-cysteine => Acetate + L-cystathionine + H+ in the cytosol. O-Acetyl-L-homoserine succinate-lyase (adding cysteine) (EC 2.5.1.48), encoded by 1116111.3.4013.peg. MetaNetX MNXR79604.
- 3-Sulfolactate <=> H+ + Pyruvate + Sulfite in the cytosol. 3-sulfolactate bisulfite-lyase, encoded by WP_001475362.1 or ECMP02101712_RS15075.
- 3-mercaptopyruvate + Sulfite => Pyruvate + thiosulfate(2-) in the cytosol. 3-Mercaptopyruvate:Cyanide Sulfurtransferase (EC 2.8.1.2), encoded by ECMP02101712_RS19460 or WP_000951213.1. Rhea 21743; KEGG R03105.
- 3 S-Adenosyl-L-methionine <=> 3 5-Methylthioadenosine + 4 H+ + Nicotianamine in the cytosol. S-adenosyl-L-methionine:S-adenosyl-L-methionine 3-amino-3-carboxypropyltransferase, encoded by ECMP02101712_RS11645.
- 3-Mercaptolactate + NAD+ <=> H+ + 3-mercaptopyruvate + NADH in the cytosol. 3-Mercaptolactate:NAD+ Oxidoreductase (EC 1.1.1.27), encoded by ECMP02101712_RS05510. MetaNetX MNXR69411.
- hydrogen cyanide + 3-mercaptopyruvate => H+ + Pyruvate + thiocyanate in the cytosol. 3-Mercaptopyruvate Sulfurtransferase (EC 2.8.1.2), encoded by WP_000951213.1 or ECMP02101712_RS19460. KEGG R03106; MetaNetX MNXR101422.
- Phosphoadenosine phosphosulfate + Reduced thioredoxin => 2 H+ + adenosine 3,5-bismonophosphate(4-) + Sulfite + Oxidized thioredoxin in the cytosol. RE3009C, encoded by (unknown gene and ECMP02101712_RS09900) or (WP_000213028.1 or WP_000526505.1). MetaNetX MNXR83571.
- Acetyl-CoA + L-serine => O-Acetyl-L-serine + CoA in the cytosol. Serine acetyltransferase (EC 2.3.1.30), encoded by 1116111.3.264_4.peg or 1116111.3.3665_1.peg. MetaNetX MNXR4808.
- 2-keto-4-methylthiobutyrate + L-glutamate => 2-Oxoglutarate + L-methionine in the cytosol. 2-keto-4-methylthiobutyrate transamination (EC 2.6.1.5, 2.6.1.57), encoded by ECMP02101712_RS20475. KEGG R07396; MetaNetX MNXR95923.
- L-serine => Ammonium + Pyruvate in the cytosol. L-Serine Ammonia-Lyase Ec:4.3.1.17, encoded by WP_000624298.1 or ((ECMP02101712_RS14230 or ECMP02101712_RS09715 or ECMP02101712_RS07910) and (ECMP02101712_RS07910 or ECMP02101712_RS09715 or ECMP02101712_RS14230)). MetaNetX MNXR84190.